One subsystem of AGORA2 Clostridium botulinum A2 str Kyoto, a genome-scale metabolic model of Clostridium botulinum A2 str Kyoto, version 2.01: 13 reactions and 17 genes.

- Amide + H2O ⇌ R total + Ammonium in the cytosol. Amide hydrolase, encoded by CLM_RS15460 or (WP_004440764.1 or CLM_RS11730).
- 2,3-bisphosphonato-D-glycerate(5-) + ATP + H+ ⇌ ADP + Cyclic 2,3-bisphospho-D-glycerate + phosphate in the cytosol. cyclic 2,3-diphosphoglycerate synthase, encoded by WP_012705021.1 or CLM_RS00460.
- L-arginine + Glyceraldehyde 3-phosphate ⇌ H+ + L-N2-(2-Carboxyethyl)arginine + phosphate in the cytosol. D-Glyceraldehyde 3-phosphate phosphatase, encoded by WP_003359322.1 or CLM_RS00930 or CLM_RS19250 or WP_003356379.1.
- CO2 + H2O ⇌ H+ + Bicarbonate in the cytosol. Carboxylic Acid Dissociation (EC 4.2.1.1), encoded by WP_012705531.1.
- Peptidylproline-(Omega=0) ⇌ Peptidylproline-(Omega=180) in the cytosol. Peptidylproline Cis-Trans-Isomerase (EC 5.2.1.8), encoded by WP_003359517.1.
- Peptide-2-[3-Carboxy-3-(Methylammonio)Propyl]-L-Histidine + S-Adenosyl-L-homocysteine + H+ ⇌ Peptide-2-(3-Carboxy-3-Aminopropyl)-L-Histidine + S-Adenosyl-L-methionine in the cytosol. S-Adenosyl-L-Methionine:2- (3-Carboxy-3-Aminopropyl)-L-Histidine Methyltransferase (EC 2.1.1.98), encoded by WP_012704980.1.
- 2-Hydroxymethylnaphthalene + NAD+ ⇌ 2-Naphthaldehyde + H+ + NADH in the cytosol. alcohol:NAD+ oxidoreductase, encoded by WP_012704551.1 or WP_003358495.1 or CLM_RS01935.
- 1-Hydroxymethylnaphthalene + NAD+ ⇌ 1-Naphthaldehyde + H+ + NADH in the cytosol. alcohol:NAD+ oxidoreductase, encoded by WP_012704551.1 or WP_003358495.1 or CLM_RS01935.
- Primary alcohol + NAD+ ⇌ Aldehyde + H+ + NADH in the cytosol. primary_alcohol:NAD+ oxidoreductase, encoded by WP_012704551.1 or CLM_RS01935 or WP_003358495.1.
- Aldehyde + H2O + O2 → R total + Hydrogen peroxide + H+ in the cytosol. Aldehyde:oxygen oxidoreductase, encoded by WP_012705118.1.
- [Acetyl-CoA carboxylase] phosphate + H2O ⇌ [Acetyl-CoA carboxylase] + H+ + phosphate in the cytosol. [Acetyl-CoA carboxylase] phosphate phosphohydrolase, encoded by WP_003356335.1.
- Secondary alcohol + NAD+ ⇌ H+ + Ketone + NADH in the cytosol. Secondary_alcohol:NAD+ oxidoreductase, encoded by CLM_RS01935 or WP_003358495.1 or WP_012704551.1.
- Methylmalonate + Hydrogen peroxide + H+ ⇌ 2-methyl-3-oxopropanoate + H2O + O2 in the cytosol. (S)-Methylmalonate Semialdehyde:Oxygen Oxidoreductase Valine, Leucine And Isoleucine Degradation (EC 1.2.3.1), encoded by WP_012705118.1.

Genes: WP_012705118.1, CLM_RS15460, WP_004440764.1, CLM_RS11730, WP_012705021.1, CLM_RS00460, WP_003359322.1, CLM_RS00930, CLM_RS19250, WP_003356379.1, WP_012705531.1, WP_003359517.1, WP_012704980.1, WP_012704551.1, WP_003358495.1, CLM_RS01935, WP_003356335.1

Subsystem: Miscellaneous